One subsystem of Oribacterium_sp._P6A1_[OrispP6A1_FD]-draft (thh32/MiMiC2), a genome-scale metabolic model of Oribacterium sp. P6A1: 23 reactions and 4 genes.

1. Ethanol:NAD+ oxidoreductase, EC 1.1.1.1
   NAD + Ethanol <=> H+ + NADH + Acetaldehyde  (cytosol)
   Genes: scaffold00002_304490_305689

2. Glycerol:NAD+ oxidoreductase, EC 1.1.1.1
   NAD + Glycerol <=> H+ + NADH + D-Glyceraldehyde  (cytosol)
   Genes: scaffold00002_304490_305689

3. Retinol:NAD+ oxidoreductase, EC 1.1.1.1
   NAD + Retinol <=> H+ + NADH + Retinal  (cytosol)
   Genes: scaffold00002_304490_305689

4. Propane-1,3-diol:NAD+ 1-oxidoreductase, EC 1.1.1.202
   H+ + NADH + Propanal <=> NAD + Optal  (cytosol)
   Genes: scaffold00002_304490_305689 or scaffold00005_174787_173747 or scaffold00017_24670_23612

5. Tyramine:oxygen oxidoreductase(deaminating)(flavin-containing), EC 1.4.3.21
   H2O + O2 + Tyramine => NH3 + H2O2 + 4-Hydroxyphenylacetaldehyde  (cytosol)
   Genes: scaffold00013_44990_46165

6. 4-Hydroxyphenylethanol:NAD+ oxidoreductase, EC 1.1.1.1
   NAD + Tyrosol <=> H+ + NADH + 4-Hydroxyphenylacetaldehyde  (cytosol)
   Genes: scaffold00002_304490_305689

7. Aminoacetone:oxygen oxidoreductase(deaminating)(flavin-containing), EC 1.4.3.21
   H2O + O2 + Aminoacetone => NH3 + H2O2 + 2-Oxopropanal  (cytosol)
   Genes: scaffold00013_44990_46165

8. Phenylethylalcohol:NAD+ oxidoreductase, EC 1.1.1.1
   NAD + 2-phenylethanol <=> H+ + NADH + alpha-Tolualdehyde  (cytosol)
   Genes: scaffold00002_304490_305689

9. Phenethylamine:oxygen oxidoreductase (deaminating), EC 1.4.3.21
   H2O + O2 + Phenethylamine => NH3 + H2O2 + alpha-Tolualdehyde  (cytosol)
   Genes: scaffold00013_44990_46165

10. 4-(2-Aminoethyl)-1,2-benzenediol:oxygen oxidoreductase(deaminating)(flavin-containing), EC 1.4.3.21
   H2O + O2 + Dopamine => NH3 + H2O2 + Protocatechuatealdehyde  (cytosol)
   Genes: scaffold00013_44990_46165

11. rxn03282, EC 1.1.1.1
   NAD + 5beta-Cholestane-3alpha,7alpha,26-triol <=> H+ + NADH + 3alpha,7alpha-Dihydroxy-5beta-cholestan-26-al  (cytosol)
   Genes: scaffold00002_304490_305689

12. 3,4-Dihydroxyphenylethyleneglycol:NAD+ oxidoreductase, EC 1.1.1.1
   NAD + 3,4-Dihydroxyphenylethyleneglycol <=> H+ + NADH + 3,4-Dihydroxymandelaldehyde  (cytosol)
   Genes: scaffold00002_304490_305689

13. 3-Methylbutanol:NAD(P) oxidoreductase, EC 1.1.1.1
   NAD + Isoamyl alcohol <=> H+ + NADH + 3-Methylbutanal  (cytosol)
   Genes: scaffold00002_304490_305689

14. 1-hydroxymethylnaphthalene:NAD+ oxidoreductase, EC 1.1.1.1
   NAD + 1-Naphthalenemethanol <=> H+ + NADH + 1-Naphthaldehyde  (cytosol)
   Genes: scaffold00002_304490_305689

15. (2-naphthyl)methanol:NAD+ oxidoreductase, EC 1.1.1.1
   NAD + (2-Naphthyl)methanol <=> H+ + NADH + 2-Naphthaldehyde  (cytosol)
   Genes: scaffold00002_304490_305689

16. Trichloroethanol:NAD+ oxidoreductase, EC 1.1.1.1
   H+ + NADH + Chloral hydrate => H2O + NAD + Trichloroethanol  (cytosol)
   Genes: scaffold00002_304490_305689

17. choline dehydrogenase, EC 1.1.1.1
   NAD + Choline => H+ + NADH + Betaine aldehyde  (cytosol)
   Genes: scaffold00002_304490_305689

18. rxn12191, EC 1.1.1.1
   NADP + Choline <=> H+ + NADPH + Betaine aldehyde  (cytosol)
   Genes: scaffold00002_304490_305689

19. alcophosphamide:NAD+ oxidoreductase, EC 1.1.1.1
   H+ + NADH + Aldophosphamide <=> NAD + Alcophosphamide  (cytosol)
   Genes: scaffold00002_304490_305689

20. 2-phenyl-1,3-propanediol monocarbamate:NAD+ oxidoreductase, EC 1.1.1.1
   NAD + 2-Phenyl-1,3-propanediol monocarbamate <=> H+ + NADH + 3-Carbamoyl-2-phenylpropionaldehyde  (cytosol)
   Genes: scaffold00002_304490_305689

21. 4-hydroxy-5-phenyltetrahydro-1,3-oxazin-2-one:NAD+ oxidoreductase, EC 1.1.1.1
   NAD + 4-Hydroxy-5-phenyltetrahydro-1,3-oxazin-2-one <=> H+ + NADH + 5-Phenyl-1,3-oxazinane-2,4-dione  (cytosol)
   Genes: scaffold00002_304490_305689

22. trans-3-Chloro-2-propene-1-ol:NAD+ oxidoreductase, EC 1.1.1.1
   NAD + trans-3-Chloro-2-propene-1-ol <=> H+ + NADH + 3-Chloroallyl aldehyde  (cytosol)
   Genes: scaffold00002_304490_305689

23. cis-3-Chloro-2-propene-1-ol:NAD+ oxidoreductase, EC 1.1.1.1
   NAD + cis-3-Chloro-2-propene-1-ol <=> H+ + NADH + cis-3-Chloroallyl aldehyde  (cytosol)
   Genes: scaffold00002_304490_305689

Subsystem: serotonin degradation